One subsystem of 1898206.0 (lanl/friendlyNets), a genome-scale metabolic model of Spirochaetaceae bacterium: 4 reactions and 2 genes.
The model file names no subsystems; reactions are grouped by the subsystem or pathway that their identifiers have in BiGG, VMH, KEGG or MetaCyc, so a group may be only a fragment of its pathway.

1. thiosulfate:cyanide sulfurtranserase, EC 2.8.1.1
   HCN + H2S2O3 <=> Thiocyanate + H+ + Sulfite  (cytosol)
   Genes: UCF96067.1

2. Sulfite:oxygen oxidoreductase, EC 1.8.3.1
   H2O + O2 + Sulfite => H2O2 + Sulfate + H+  (cytosol)

3. adenosine 3',5'-bisphosphate,sulfite:oxidized-thioredoxin oxidoreductase (3'-phosphoadenosine-5'-phosphosulfate -forming), EC 1.8.4.8
   3-phosphoadenylylsulfate + trdrd => Adenosine 3-5-bisphosphate + H+ + Sulfite + trdox  (cytosol)
   Genes: UCF99867.1

4. methanesulfonate,NADH:oxygen oxidoreductase, EC 1.14.13.111
   NADH + O2 + H+ + methanesulfonate => H2O + NAD + Formaldehyde + Sulfite  (cytosol)

Subsystem: Sulfur metabolism